One subsystem of Milne2011 - Genome-scale metabolic network of Clostridium beijerinckii (iCB925) (MathCancer/PhysiCell), a genome-scale metabolic model of an organism or community that the file does not name: 3 reactions and 4 genes.
The model file names no subsystems; reactions are grouped by the subsystem or pathway that their identifiers have in BiGG, VMH, KEGG or MetaCyc, so a group may be only a fragment of its pathway.

reaction | equation | compartment | EC | gene rule | PMID
DCMP deaminase | dcmp + h2o + h -> dump + nh4 | cytoplasm | 3.5.4.12 | Cbei_0409 | -
DCTP deaminase | ctp + h2o + h -> nh4 + utp | cytoplasm | 3.5.4.13 | Cbei_4595 | -
Uridine kinase (ITP:Uridine) | itp + uri -> h + idp + ump | cytoplasm | 2.7.1.48 | Cbei_2856 or Cbei_4512 | -

Genes: Cbei_0409, Cbei_4595, Cbei_2856, Cbei_4512

Subsystem: Pyrimidine metabolism